One subsystem of PlantCoreMetabolism v1.3.0 (Toepfer-Lab/cobramod), a genome-scale metabolic model of an organism or community that the file does not name: 5 reactions.

reaction | equation | compartment | EC | gene rule | PMID
ACETOOHBUTSYN-RXN:Acetolactate synthase | H+ + Pyruvate + 2-OXOBUTANOATE => 2-ACETO-2-HYDROXY-BUTYRATE + CARBON-DIOXIDE | plastid | 2.2.1.6 | - | -
ACETOOHBUTREDUCTOISOM-RXN:Ketol-acid reductoisomerase | H+ + 2-ACETO-2-HYDROXY-BUTYRATE + NADPH => NADP + 1-KETO-2-METHYLVALERATE | plastid | 1.1.1.86 | - | -
DIHYDROXYMETVALDEHYDRAT-RXN:Dihydroxy-acid dehydratase | 1-KETO-2-METHYLVALERATE => H2O + 2-KETO-3-METHYL-VALERATE | plastid | 4.2.1.9 | - | -
BRANCHED-CHAINAMINOTRANSFERILEU-RXN:Branched-chain amino acid aminotransferase | L-Isoleucine + 2-KETOGLUTARATE <=> L-Glutamate + 2-KETO-3-METHYL-VALERATE | plastid | 2.6.1.42 | - | -
BRANCHED-CHAINAMINOTRANSFERILEU-RXN:Branched-chain amino acid aminotransferase | 2-KETOGLUTARATE + L-Isoleucine <=> L-Glutamate + 2-KETO-3-METHYL-VALERATE | mitochondrion | 2.6.1.42 | - | -

Subsystem: isoleucinebiosynthesisIV